Pathway: Biosynthesis of secondary metabolites - Paenibacillus swuensis (part 2 of 2)
KEGG pathway pswu01110
Organism: Paenibacillus swuensis (Prokaryotes > Bacteria > Bacilli > Paenibacillus)
Projected from a reference pathway through KEGG orthologs, so not all of it need apply to this organism.
Only part of this genome's gene assignments is listed here.

[Further reactions]
Acetyl-CoA <=> Malonyl-CoA. ATP + Acetyl-CoA + HCO3- <=> ADP + Orthophosphate + Malonyl-CoA (R00742, EC 6.4.1.2). Catalysed by acetyl-CoA carboxylase, biotin carboxylase subunit: SY83_19245; acetyl-CoA carboxylase carboxyl transferase subunit alpha: SY83_21595; acetyl-CoA carboxylase carboxyl transferase subunit beta: SY83_21600; acetyl-CoA carboxylase biotin carboxyl carrier protein: SY83_19250.
Acetaldehyde <=> Acetate. Acetaldehyde + NAD+ + H2O <=> Acetate + NADH + H+ (R00710, EC 1.2.1.3). Catalysed by aldehyde dehydrogenase (NAD+): SY83_17375, SY83_19865, SY83_19875.
Acetate <=> Acetyl-CoA. ATP + Acetate + CoA <=> AMP + Diphosphate + Acetyl-CoA (R00235, EC 6.2.1.1). Catalysed by acetyl-CoA synthetase: SY83_15470.
Propanoyl-CoA + Acetyl-CoA <=> 2-Methylacetoacetyl-CoA. Propanoyl-CoA + Acetyl-CoA <=> CoA + 2-Methylacetoacetyl-CoA (R00927, EC 2.3.1.16). Catalysed by acetyl-CoA acyltransferase: SY83_17395.
Malonyl-CoA <=> Dodecanoyl-[acyl-carrier protein]. Malonyl-CoA + Acetyl-CoA <=> Dodecanoyl-[acyl-carrier protein] (R11671). Catalysed by 3-oxoacyl-[acyl-carrier protein] reductase: fabG (SY83_00135), SY83_01165, SY83_03735, SY83_07680, SY83_15845, SY83_16365; enoyl-[acyl-carrier protein] reductase I: SY83_02740; [acyl-carrier-protein] S-malonyltransferase: SY83_15840.
Glycerone phosphate <=> sn-Glycerol 1-phosphate. sn-Glycerol 1-phosphate + NAD+ <=> Glycerone phosphate + NADH + H+ (R05679, EC 1.1.1.261). Catalysed by glycerol-1-phosphate dehydrogenase [NAD(P)+]: SY83_19995.
sn-Glycerol 1-phosphate <=> Heptaprenylglyceryl phosphate. sn-Glycerol 1-phosphate + all-trans-Heptaprenyl diphosphate <=> Heptaprenylglyceryl phosphate + Diphosphate (R12699, EC 2.5.1.-). Catalysed by heptaprenylglyceryl phosphate synthase: SY83_11210.
Heptaprenylglycerol <=> Diacetylheptaprenylglycerol. Heptaprenylglycerol + 2 Acetyl-CoA <=> Diacetylheptaprenylglycerol + 2 CoA (R12701, EC 2.3.1.-). Catalysed by heptaprenylglycerol acetyltransferase: SY83_11715.
Glycerone phosphate <=> sn-Glycerol 1-phosphate. sn-Glycerol 1-phosphate + NADP+ <=> Glycerone phosphate + NADPH + H+ (R05680, EC 1.1.1.261). Catalysed by glycerol-1-phosphate dehydrogenase [NAD(P)+]: SY83_19995.
Pyruvate <=> Phosphoenolpyruvate. ATP + Pyruvate <=> ADP + Phosphoenolpyruvate (R00200, EC 2.7.1.40). Catalysed by pyruvate kinase: SY83_15730, SY83_21590.
Pyruvate <=> Acetyl-CoA. Pyruvate + CoA + NAD+ <=> Acetyl-CoA + CO2 + NADH + H+ (R00209, EC 1.2.1.104). Catalysed by pyruvate dehydrogenase E1 component subunit alpha: SY83_17600; pyruvate dehydrogenase E1 component subunit beta: SY83_17595; dihydrolipoyl dehydrogenase: SY83_17585, SY83_19075; pyruvate dehydrogenase E2 component (dihydrolipoyllysine-residue acetyltransferase): SY83_17590.
Pyruvate <=> Acetyl-CoA. 2 Reduced ferredoxin + Acetyl-CoA + CO2 + 2 H+ <=> 2 Oxidized ferredoxin + Pyruvate + CoA (R01196, EC 1.2.7.11). Catalysed by 2-oxoglutarate/2-oxoacid ferredoxin oxidoreductase subunit alpha: SY83_16435; 2-oxoglutarate/2-oxoacid ferredoxin oxidoreductase subunit beta: SY83_16440.
4-Coumarate <=> 4-Hydroxystyrene. 4-Coumarate <=> 4-Hydroxystyrene + CO2 (R02952, EC 4.1.1.102). Catalysed by flavin prenyltransferase: SY83_18590.
L-Tyrosine <=> 3-(4-Hydroxyphenyl)pyruvate. L-Tyrosine + 2-Oxoglutarate <=> 3-(4-Hydroxyphenyl)pyruvate + L-Glutamate (R00734, EC 2.6.1.9). Catalysed by histidinol-phosphate aminotransferase: SY83_18520.
Dimethylallyl diphosphate <=> tRNA containing 6-isopentenyladenosine. Dimethylallyl diphosphate + tRNA adenine <=> Diphosphate + tRNA containing 6-isopentenyladenosine (R01122, EC 2.5.1.75). Catalysed by tRNA dimethylallyltransferase: SY83_18075.
Dimethylallyl diphosphate <=> 1-Hydroxy-2-methyl-2-butenyl 4-diphosphate. Dimethylallyl diphosphate + 2 Oxidized ferredoxin + H2O <=> 1-Hydroxy-2-methyl-2-butenyl 4-diphosphate + 2 Reduced ferredoxin + 2 H+ (R08210, EC 1.17.7.4). Catalysed by 4-hydroxy-3-methylbut-2-en-1-yl diphosphate reductase: SY83_22310.
Chorismate <=> 3-[(1-Carboxyvinyl)oxy]benzoate. Chorismate <=> 3-[(1-Carboxyvinyl)oxy]benzoate + H2O (R10666, EC 4.2.1.151). Catalysed by chorismate dehydratase: SY83_18585.
3-[(1-Carboxyvinyl)oxy]benzoate <=> 6-Amino-6-deoxyfutalosine. S-Adenosyl-L-methionine + 3-[(1-Carboxyvinyl)oxy]benzoate + H2O <=> 6-Amino-6-deoxyfutalosine + L-Methionine + HCO3- (R10667, EC 2.5.1.120). Catalysed by aminodeoxyfutalosine synthase: SY83_00115.
Dehypoxanthine futalosine <=> Cyclic dehypoxanthine futalosine. Dehypoxanthine futalosine + S-Adenosyl-L-methionine <=> Cyclic dehypoxanthine futalosine + 5'-Deoxyadenosine + L-Methionine (R08588, EC 1.21.98.1). Catalysed by cyclic dehypoxanthinyl futalosine synthase: SY83_22370.
Cyclic dehypoxanthine futalosine <=> 1,4-Dihydroxy-6-naphthoate. Cyclic dehypoxanthine futalosine <=> 1,4-Dihydroxy-6-naphthoate + Glycerone (R08589, EC 4.1.99.29). Catalysed by 5,8-dihydroxy-2-naphthoate synthase: SY83_01255.
Menaquinone <=> Menaquinol. Menaquinone + H+ + NADH <=> Menaquinol + NAD+ (R02964, EC 1.6.5.2). Catalysed by NAD(P)H dehydrogenase (quinone): SY83_21435; NAD(P)H dehydrogenase (quinone): SY83_03010.
Futalosine <=> Dehypoxanthine futalosine. Futalosine + H2O <=> Dehypoxanthine futalosine + Hypoxanthine (R08587, EC 3.2.2.26). Catalysed by futalosine hydrolase: SY83_01250.
Phylloquinol <=> Phylloquinone. Phylloquinone + NADH + H+ <=> Phylloquinol + NAD+ (R03816, EC 1.6.5.2). Catalysed by NAD(P)H dehydrogenase (quinone): SY83_21435; NAD(P)H dehydrogenase (quinone): SY83_03010.
2-Oxoglutarate <=> Succinyl-CoA. 2 Reduced ferredoxin + Succinyl-CoA + CO2 + 2 H+ <=> 2 Oxidized ferredoxin + 2-Oxoglutarate + CoA (R01197, EC 1.2.7.11, 1.2.7.3). Catalysed by 2-oxoglutarate/2-oxoacid ferredoxin oxidoreductase subunit alpha: SY83_16435; 2-oxoglutarate/2-oxoacid ferredoxin oxidoreductase subunit beta: SY83_16440.
2-Oxoglutarate <=> Succinyl-CoA. 2-Oxoglutarate + CoA + NAD+ <=> Succinyl-CoA + CO2 + NADH + H+ (R08549, EC 1.2.1.105). Catalysed by 2-oxoglutarate dehydrogenase E1 component: SY83_12310; dihydrolipoyl dehydrogenase: SY83_17585, SY83_19075; 2-oxoglutarate dehydrogenase E2 component (dihydrolipoamide succinyltransferase): SY83_12305.
L-Glutamate <=> 2-Oxoglutarate. 2 L-Glutamate + NADP+ <=> L-Glutamine + 2-Oxoglutarate + NADPH + H+ (R00114, EC 1.4.1.13). Catalysed by glutamate synthase (NADPH) large chain: SY83_12770; glutamate synthase (NADPH) small chain: SY83_17550.
L-Glutamate <=> L-Glutamyl 5-phosphate. ATP + L-Glutamate <=> ADP + L-Glutamyl 5-phosphate (R00239, EC 2.7.2.11). Catalysed by glutamate 5-kinase: SY83_18300.
L-Glutamate <=> N-Acetyl-L-glutamate. Acetyl-CoA + L-Glutamate <=> CoA + N-Acetyl-L-glutamate (R00259, EC 2.3.1.1). Catalysed by amino-acid N-acetyltransferase: SY83_14575; glutamate N-acetyltransferase / amino-acid N-acetyltransferase: SY83_11115.
N-Acetyl-L-glutamate <=> N-Acetyl-L-glutamate 5-phosphate. ATP + N-Acetyl-L-glutamate <=> ADP + N-Acetyl-L-glutamate 5-phosphate (R02649, EC 2.7.2.8). Catalysed by acetylglutamate kinase: SY83_08895, SY83_11120.
Uroporphyrinogen I <=> Coproporphyrinogen I. Uroporphyrinogen I <=> Coproporphyrinogen I + 4 CO2 (R04972, EC 4.1.1.37). Catalysed by uroporphyrinogen decarboxylase: SY83_20785.
Coproporphyrinogen III <=> Coproporphyrin III. Coproporphyrinogen III + 3 Oxygen <=> Coproporphyrin III + 3 Hydrogen peroxide (R04178, EC 1.3.3.15). Catalysed by protoporphyrinogen/coproporphyrinogen III oxidase: SY83_17035.
Heme <=> Heme O. Heme + H2O + trans,trans-Farnesyl diphosphate <=> Heme O + Diphosphate (R07411, EC 2.5.1.141). Catalysed by heme o synthase: SY83_00265.
Heme O <=> Heme A. Heme O + H2O + 2 Acceptor <=> Heme A + 2 Reduced acceptor (R07412, EC 1.17.99.9). Catalysed by heme a synthase: SY83_00155.
Heme <=> 5-Oxo-delta-bilirubin. Heme + 5 Reduced acceptor + 4 Oxygen <=> 5-Oxo-delta-bilirubin + Fe2+ + Formaldehyde + 5 Acceptor + 4 H2O (R10468, EC 1.14.99.48). Catalysed by heme oxygenase (staphylobilin-producing): SY83_12315.
3-Phospho-D-glycerate <=> 3-Phospho-D-glyceroyl phosphate. ATP + 3-Phospho-D-glycerate <=> ADP + 3-Phospho-D-glyceroyl phosphate (R01512, EC 2.7.2.3). Catalysed by phosphoglycerate kinase: pgk (SY83_11870).
3-Phospho-D-glycerate <=> 3-Phosphonooxypyruvate. 3-Phospho-D-glycerate + NAD+ <=> 3-Phosphonooxypyruvate + NADH + H+ (R01513, EC 1.1.1.95). Catalysed by D-3-phosphoglycerate dehydrogenase / 2-oxoglutarate reductase: SY83_18760.
L-Serine <=> Pyruvate. L-Serine <=> Pyruvate + Ammonia (R00220, EC 4.3.1.19). Catalysed by threonine dehydratase: SY83_04450.
L-Serine <=> O-Phospho-L-serine. O-Phospho-L-serine + H2O <=> L-Serine + Orthophosphate (R00582, EC 3.1.3.3). Catalysed by phosphoserine phosphatase: SY83_17985.
O-Phospho-L-serine <=> 3-Phosphonooxypyruvate. O-Phospho-L-serine + 2-Oxoglutarate <=> 3-Phosphonooxypyruvate + L-Glutamate (R04173, EC 2.6.1.52). Catalysed by phosphoserine aminotransferase: SY83_22280.
L-Cystathionine <=> L-Homocysteine. L-Cystathionine + H2O <=> L-Homocysteine + Ammonia + Pyruvate (R01286, EC 4.4.1.13). Catalysed by cysteine-S-conjugate beta-lyase: SY83_22400.
L-Homocysteine <=> L-Methionine. 5-Methyltetrahydrofolate + L-Homocysteine <=> Tetrahydrofolate + L-Methionine (R00946, EC 2.1.1.13). Catalysed by 5-methyltetrahydrofolate--homocysteine methyltransferase: SY83_17975; methionine synthase / methylenetetrahydrofolate reductase (NADH): SY83_15620.
2-(2'-Methylthio)ethylmalic acid <=> 3-(2'-Methylthio)ethylmalic acid (R08620, EC 4.2.1.170). Catalysed by 3-isopropylmalate/(R)-2-methylmalate dehydratase large subunit: SY83_18280.
2-Oxo-5-methylthiopentanoic acid <=> Homomethionine. 2-Oxo-5-methylthiopentanoic acid + L-Amino acid <=> Homomethionine + 2-Oxo acid (R08622, EC 2.6.1.-). Catalysed by branched-chain amino acid aminotransferase: SY83_13945.
L-Homocysteine <=> L-Methionine. 5-Methyltetrahydropteroyltri-L-glutamate + L-Homocysteine <=> Tetrahydropteroyltri-L-glutamate + L-Methionine (R04405, EC 2.1.1.14). Catalysed by 5-methyltetrahydropteroyltriglutamate--homocysteine methyltransferase: SY83_02620.
D-Glycerate <=> 2-Phospho-D-glycerate. D-Glycerate + ATP <=> 2-Phospho-D-glycerate + ADP (R08572, EC 2.7.1.165). Catalysed by glycerate 2-kinase: SY83_04535.
2-Phospho-D-glycerate <=> Phosphoenolpyruvate. 2-Phospho-D-glycerate <=> Phosphoenolpyruvate + H2O (R00658, EC 4.2.1.11). Catalysed by enolase 1/2/3: eno (SY83_11885).
2-Phospho-D-glycerate <=> 3-Phospho-D-glycerate (R01518, EC 5.4.2.11, 5.4.2.12). Catalysed by 2,3-bisphosphoglycerate-independent phosphoglycerate mutase: SY83_11880; 2,3-bisphosphoglycerate-dependent phosphoglycerate mutase: SY83_18500.
Ammonia <=> L-Glutamine. L-Glutamine + H2O <=> L-Glutamate + Ammonia (R00256, EC 3.5.1.2, 6.3.5.5). Catalysed by glutaminase: SY83_16900; carbamoyl-phosphate synthase large subunit: SY83_15195; carbamoyl-phosphate synthase small subunit: SY83_15190; phosphoribosylformylglycinamidine synthase subunit PurQ / glutaminase: SY83_02500.
L-Proline <=> (S)-1-Pyrroline-5-carboxylate. L-Proline + NAD+ <=> (S)-1-Pyrroline-5-carboxylate + NADH + H+ (R01248, EC 1.5.1.2). Catalysed by pyrroline-5-carboxylate reductase: SY83_18310.
L-Proline <=> (S)-1-Pyrroline-5-carboxylate. L-Proline + NADP+ <=> (S)-1-Pyrroline-5-carboxylate + NADPH + H+ (R01251, EC 1.5.1.2). Catalysed by pyrroline-5-carboxylate reductase: SY83_18310.
L-Proline <=> (S)-1-Pyrroline-5-carboxylate. L-Proline + Quinone <=> (S)-1-Pyrroline-5-carboxylate + Hydroquinone (R01253, EC 1.5.5.2). Catalysed by proline dehydrogenase: SY83_22110.
ATP + Glycerol <=> ADP + sn-Glycerol 3-phosphate (R00847, EC 2.7.1.30). Catalysed by glycerol kinase: glpK (SY83_00050).
Links D-Glyceraldehyde and D-Glycerate. D-Glyceraldehyde + NAD+ + H2O <=> D-Glycerate + NADH + H+ (R01752, EC 1.2.1.3). Catalysed by aldehyde dehydrogenase (NAD+): SY83_17375, SY83_19865, SY83_19875.
Links Triacylglycerol and 1,2-Diacyl-sn-glycerol. Triacylglycerol + H2O <=> 1,2-Diacyl-sn-glycerol + Fatty acid (R02250, EC 3.1.1.3). Catalysed by triacylglycerol lipase: SY83_01060.
CDP-diacylglycerol <=> Phosphatidylserine. CDP-diacylglycerol + L-Serine <=> CMP + Phosphatidylserine (R01800, EC 2.7.8.8). Catalysed by CDP-diacylglycerol---serine O-phosphatidyltransferase: SY83_11275.
Phosphatidylserine <=> Phosphatidylethanolamine. Phosphatidylserine <=> Phosphatidylethanolamine + CO2 (R02055, EC 4.1.1.65). Catalysed by phosphatidylserine decarboxylase: SY83_07285.
Phosphatidate <=> CDP-diacylglycerol. CTP + Phosphatidate <=> Diphosphate + CDP-diacylglycerol (R01799, EC 2.7.7.41). Catalysed by phosphatidate cytidylyltransferase: SY83_16210.
Phosphatidate <=> 1-Acyl-sn-glycerol 3-phosphate. Phosphatidate + CoA <=> 1-Acyl-sn-glycerol 3-phosphate + Acyl-CoA (R02241, EC 2.3.1.51). Catalysed by 1-acyl-sn-glycerol-3-phosphate acyltransferase: SY83_01910, SY83_18695.
1,2-Diacyl-sn-glycerol <=> Phosphatidate. ATP + 1,2-Diacyl-sn-glycerol <=> ADP + Phosphatidate (R02240, EC 2.7.1.107). Catalysed by diacylglycerol kinase (ATP): SY83_02380, SY83_10295.
ADP <=> ATP. ATP + NDP <=> ADP + Nucleoside triphosphate (R00331, EC 2.7.4.6). Catalysed by nucleoside-diphosphate kinase: SY83_17660, SY83_18575.
L-Ornithine <=> L-Glutamate 5-semialdehyde. L-Ornithine + 2-Oxoglutarate <=> L-Glutamate 5-semialdehyde + L-Glutamate (R00667, EC 2.6.1.13). Catalysed by ornithine--oxo-acid transaminase: rocD (SY83_02420).
L-Glutamate 5-semialdehyde <=> L-Glutamyl 5-phosphate. L-Glutamate 5-semialdehyde + Orthophosphate + NADP+ <=> L-Glutamyl 5-phosphate + NADPH + H+ (R03313, EC 1.2.1.41). Catalysed by glutamate-5-semialdehyde dehydrogenase: proA (SY83_18305).
N-Acetyl-L-glutamate 5-semialdehyde <=> N-Acetyl-L-glutamate 5-phosphate. N-Acetyl-L-glutamate 5-semialdehyde + Orthophosphate + NADP+ <=> N-Acetyl-L-glutamate 5-phosphate + NADPH + H+ (R03443, EC 1.2.1.38). Catalysed by N-acetyl-gamma-glutamyl-phosphate reductase: argC (SY83_11110).
S-Adenosylmethioninamine + Putrescine <=> Spermidine. S-Adenosylmethioninamine + Putrescine <=> 5'-Methylthioadenosine + Spermidine (R01920, EC 2.5.1.16). Catalysed by spermidine synthase: SY83_04400, SY83_06010.
sn-Glycerol 3-phosphate <=> Glycerone phosphate. sn-Glycerol 3-phosphate + NAD+ <=> Glycerone phosphate + NADH + H+ (R00842, EC 1.1.1.94). Catalysed by glycerol-3-phosphate dehydrogenase (NAD(P)+): gpsA (SY83_18665).
sn-Glycerol 3-phosphate <=> Glycerone phosphate. sn-Glycerol 3-phosphate + NADP+ <=> Glycerone phosphate + NADPH + H+ (R00844, EC 1.1.1.94). Catalysed by glycerol-3-phosphate dehydrogenase (NAD(P)+): gpsA.
sn-Glycerol 3-phosphate <=> Glycerone phosphate. sn-Glycerol 3-phosphate + FAD <=> Glycerone phosphate + FADH2 (R00848, EC 1.1.5.3). Catalysed by glycerol-3-phosphate dehydrogenase: SY83_00045.
sn-Glycerol 3-phosphate <=> 1-Acyl-sn-glycerol 3-phosphate. Acyl phosphate + sn-Glycerol 3-phosphate <=> 1-Acyl-sn-glycerol 3-phosphate + Orthophosphate (R12241, EC 2.3.1.275). Catalysed by acyl phosphate:glycerol-3-phosphate acyltransferase: SY83_18670.
D-Ribulose 5-phosphate <=> D-Xylulose 5-phosphate (R01529, EC 5.1.3.1). Catalysed by ribulose-phosphate 3-epimerase: SY83_15690, SY83_20270.
2-Polyprenyl-6-methoxy-1,4-benzoquinone <=> 2-Polyprenyl-3-methyl-6-methoxy-1,4-benzoquinone. 2-Polyprenyl-6-methoxy-1,4-benzoquinone + S-Adenosyl-L-methionine <=> 2-Polyprenyl-3-methyl-6-methoxy-1,4-benzoquinone + S-Adenosyl-L-homocysteine (R08774). Catalysed by demethylmenaquinone methyltransferase / 2-methoxy-6-polyprenyl-1,4-benzoquinol methylase: SY83_18600.
D-Fructose 6-phosphate <=> D-Fructose 1,6-bisphosphate. ATP + D-Fructose 6-phosphate <=> ADP + D-Fructose 1,6-bisphosphate (R00756, EC 2.7.1.11). Catalysed by 6-phosphofructokinase 1: SY83_20675.
D-Fructose 1,6-bisphosphate <=> Glycerone phosphate + D-Glyceraldehyde 3-phosphate (R01068, EC 4.1.2.13). Catalysed by fructose-bisphosphate aldolase, class II: kbaY (SY83_05875).
D-Glyceraldehyde 3-phosphate <=> Glycerone phosphate (R01015, EC 5.3.1.1). Catalysed by triosephosphate isomerase (TIM): tpiA (SY83_11875).
D-Glyceraldehyde 3-phosphate <=> 3-Phospho-D-glyceroyl phosphate. D-Glyceraldehyde 3-phosphate + Orthophosphate + NAD+ <=> 3-Phospho-D-glyceroyl phosphate + NADH + H+ (R01061, EC 1.2.1.12). Catalysed by glyceraldehyde 3-phosphate dehydrogenase (phosphorylating): SY83_11865.
D-Glyceraldehyde 3-phosphate + D-Fructose 6-phosphate <=> D-Erythrose 4-phosphate + D-Xylulose 5-phosphate. D-Fructose 6-phosphate + D-Glyceraldehyde 3-phosphate <=> D-Erythrose 4-phosphate + D-Xylulose 5-phosphate (R01067, EC 2.2.1.1). Catalysed by transketolase: SY83_08735, SY83_08885, SY83_08890, SY83_17020.
D-Glyceraldehyde 3-phosphate + Sedoheptulose 7-phosphate <=> D-Xylulose 5-phosphate + D-Ribose 5-phosphate. Sedoheptulose 7-phosphate + D-Glyceraldehyde 3-phosphate <=> D-Ribose 5-phosphate + D-Xylulose 5-phosphate (R01641, EC 2.2.1.1). Catalysed by transketolase: SY83_08735, SY83_08885, SY83_08890, SY83_17020.
D-Ribose 5-phosphate <=> 5-Phospho-alpha-D-ribose 1-diphosphate. ATP + D-Ribose 5-phosphate <=> AMP + 5-Phospho-alpha-D-ribose 1-diphosphate (R01049, EC 2.7.6.1). Catalysed by ribose-phosphate pyrophosphokinase: SY83_11775.
D-Ribose 5-phosphate <=> D-Ribulose 5-phosphate (R01056, EC 5.3.1.6). Catalysed by ribose 5-phosphate isomerase B: SY83_10655.
D-Glyceraldehyde 3-phosphate + Sedoheptulose 7-phosphate <=> D-Erythrose 4-phosphate + D-Fructose 6-phosphate. Sedoheptulose 7-phosphate + D-Glyceraldehyde 3-phosphate <=> D-Erythrose 4-phosphate + D-Fructose 6-phosphate (R08575, EC 2.2.1.2). Catalysed by transaldolase: SY83_17025, SY83_22185.
L-2-Aminoadipate <=> 2-Oxoadipate. L-2-Aminoadipate + 2-Oxoglutarate <=> 2-Oxoadipate + L-Glutamate (R01939, EC 2.6.1.39). Catalysed by 2-aminoadipate transaminase: SY83_22215.
2-Oxoadipate <=> Glutaryl-CoA. 2-Oxoadipate + CoA + NAD+ <=> Glutaryl-CoA + CO2 + NADH + H+ (R01933, EC 1.2.1.-). Catalysed by dihydrolipoyl dehydrogenase: SY83_17585, SY83_19075; 2-oxoglutarate dehydrogenase E2 component (dihydrolipoamide succinyltransferase): SY83_12305.
Deacetylcephalosporin C <=> Cephalosporin C. Cephalosporin C + H2O <=> Deacetylcephalosporin C + Acetate (R03062, EC 3.1.1.41). Catalysed by cephalosporin-C deacetylase: SY83_03310.
Indole <=> L-Tryptophan. L-Serine + Indole <=> L-Tryptophan + H2O (R00674, EC 4.2.1.20). Catalysed by tryptophan synthase alpha chain: SY83_18525; tryptophan synthase beta chain: SY83_18530.
S-Adenosyl-L-methionine <=> S-Adenosylmethioninamine. S-Adenosyl-L-methionine + H+ <=> S-Adenosylmethioninamine + CO2 (R00178, EC 4.1.1.50). Catalysed by S-adenosylmethionine decarboxylase: SY83_01900, SY83_13735.
L-Arginine <=> Urea + L-Ornithine. L-Arginine + H2O <=> L-Ornithine + Urea (R00551, EC 3.5.3.1). Catalysed by arginase: SY83_02435.
L-Arginine <=> Agmatine. L-Arginine <=> Agmatine + CO2 (R00566, EC 4.1.1.19). Catalysed by arginine decarboxylase: SY83_15325.
Agmatine <=> Putrescine. Agmatine + H2O <=> Putrescine + Urea (R01157, EC 3.5.3.11). Catalysed by agmatinase: SY83_06005, SY83_07920.
Prephenate <=> 3-(4-Hydroxyphenyl)pyruvate. Prephenate + NAD+ <=> 3-(4-Hydroxyphenyl)pyruvate + CO2 + NADH + H+ (R01728, EC 1.3.1.12). Catalysed by prephenate dehydrogenase: SY83_18515.
Isocitrate <=> Oxalosuccinate. Isocitrate + NADP+ <=> Oxalosuccinate + NADPH + H+ (R01899, EC 1.1.1.42). Catalysed by isocitrate dehydrogenase: SY83_21560.
Oxalosuccinate <=> 2-Oxoglutarate. Oxalosuccinate <=> 2-Oxoglutarate + CO2 (R00268, EC 1.1.1.42). Catalysed by isocitrate dehydrogenase: SY83_21560.
(S)-Malate <=> Oxaloacetate. (S)-Malate + Quinone <=> Oxaloacetate + Hydroquinone (R00361, EC 1.1.5.4). Catalysed by malate dehydrogenase (quinone): SY83_17210.
(S)-Malate <=> Fumarate. (S)-Malate <=> Fumarate + H2O (R01082, EC 4.2.1.2). Catalysed by fumarate hydratase, class I: SY83_21525; fumarate hydratase, class II: SY83_12345.
D-Glucose 1-phosphate <=> alpha-D-Glucose 6-phosphate (R00959, EC 5.4.2.2). Catalysed by phosphoglucomutase: SY83_10855.
alpha-D-Glucose 6-phosphate <=> beta-D-Glucose 6-phosphate (R02739, EC 5.3.1.9). Catalysed by glucose-6-phosphate isomerase: SY83_08720.
beta-D-Glucose 6-phosphate <=> D-Glucono-1,5-lactone 6-phosphate. beta-D-Glucose 6-phosphate + NADP+ <=> D-Glucono-1,5-lactone 6-phosphate + NADPH + H+ (R02736, EC 1.1.1.363, 1.1.1.49). Catalysed by glucose-6-phosphate 1-dehydrogenase: SY83_00625.
D-Glucono-1,5-lactone 6-phosphate <=> 6-Phospho-D-gluconate. D-Glucono-1,5-lactone 6-phosphate + H2O <=> 6-Phospho-D-gluconate (R02035, EC 3.1.1.31). Catalysed by 6-phosphogluconolactonase: SY83_20180.
6-Phospho-D-gluconate <=> D-Ribulose 5-phosphate. 6-Phospho-D-gluconate + NADP+ <=> D-Ribulose 5-phosphate + CO2 + NADPH + H+ (R01528, EC 1.1.1.44). Catalysed by 6-phosphogluconate dehydrogenase: SY83_15385.
6-Phospho-D-gluconate <=> D-Ribulose 5-phosphate. 6-Phospho-D-gluconate + NAD+ <=> D-Ribulose 5-phosphate + CO2 + NADH + H+ (R10221, EC 1.1.1.343). Catalysed by 6-phosphogluconate dehydrogenase: SY83_15385.
beta-D-Glucose 6-phosphate <=> D-Glucono-1,5-lactone 6-phosphate. beta-D-Glucose 6-phosphate + NAD+ <=> D-Glucono-1,5-lactone 6-phosphate + NADH + H+ (R10907, EC 1.1.1.363). Catalysed by glucose-6-phosphate 1-dehydrogenase: SY83_00625.
alpha-D-Glucose 6-phosphate <=> beta-D-Fructose 6-phosphate (R02740, EC 5.3.1.9). Catalysed by glucose-6-phosphate isomerase: SY83_08720.
alpha-D-Glucose 6-phosphate <=> D-Fructose 6-phosphate (R13199, EC 5.3.1.9). Catalysed by glucose-6-phosphate isomerase: SY83_08720.
D-Glucose 1-phosphate <=> D-Glucose 6-phosphate (R08639, EC 5.4.2.2). Catalysed by phosphoglucomutase: SY83_10855.
D-Glucose 6-phosphate <=> D-Glucose. ATP + D-Glucose <=> ADP + D-Glucose 6-phosphate (R00299, EC 2.7.1.2). Catalysed by glucokinase: SY83_11800, SY83_17640.
D-Gluconic acid <=> 6-Phospho-D-gluconate. ATP + D-Gluconic acid <=> ADP + 6-Phospho-D-gluconate (R01737, EC 2.7.1.12). Catalysed by gluconokinase: SY83_15380.
D-Glucose 6-phosphate <=> D-Fructose 6-phosphate (R00771, EC 5.3.1.9). Catalysed by glucose-6-phosphate isomerase: SY83_08720.
1D-myo-Inositol 3-phosphate <=> myo-Inositol. 1D-myo-Inositol 3-phosphate + H2O <=> myo-Inositol + Orthophosphate (R01187, EC 3.1.3.25). Catalysed by myo-inositol-1(or 4)-monophosphatase: SY83_02660, SY83_19640.
myo-Inositol <=> 2,4,6/3,5-Pentahydroxycyclohexanone. myo-Inositol + NAD+ <=> 2,4,6/3,5-Pentahydroxycyclohexanone + NADH + H+ (R01183, EC 1.1.1.18). Catalysed by myo-inositol 2-dehydrogenase / D-chiro-inositol 1-dehydrogenase: SY83_02090, SY83_05985.
Starch <=> D-Glucose 1-phosphate. Starch + Orthophosphate <=> Amylose + D-Glucose 1-phosphate (R02111, EC 2.4.1.1). Catalysed by pullulanase: SY83_10590.
Starch <=> Maltose + Dextrin. Starch <=> Dextrin + Maltose (R02112, EC 3.2.1.1, 3.2.1.2). Catalysed by alpha-amylase: SY83_03510; beta-amylase: SY83_02140.
Maltodextrin <=> Maltose. Maltodextrin + H2O <=> Maltose (R11262, EC 3.2.1.1, 3.2.1.2). Catalysed by alpha-amylase: SY83_03510; beta-amylase: SY83_02140.
L-Homoserine <=> O-Succinyl-L-homoserine. Succinyl-CoA + L-Homoserine <=> CoA + O-Succinyl-L-homoserine (R01777, EC 2.3.1.46). Catalysed by homoserine O-succinyltransferase/O-acetyltransferase: SY83_22410.
O-Succinyl-L-homoserine <=> Succinate + L-Cystathionine. O-Succinyl-L-homoserine + L-Cysteine <=> L-Cystathionine + Succinate (R03260, EC 2.5.1.48). Catalysed by cystathionine gamma-synthase: SY83_22405.
Succinate <=> Succinyl-CoA. ATP + Succinate + CoA <=> ADP + Orthophosphate + Succinyl-CoA (R00405, EC 6.2.1.5). Catalysed by succinyl-CoA synthetase alpha subunit: SY83_15960; succinyl-CoA synthetase beta subunit: sucC (SY83_15955).
Succinate <=> Fumarate. Quinone + Succinate <=> Hydroquinone + Fumarate (R02164, EC 1.3.5.1). Catalysed by succinate dehydrogenase flavoprotein subunit: sdhA (SY83_07545); succinate dehydrogenase iron-sulfur subunit: sdhB (SY83_07540); succinate dehydrogenase cytochrome b subunit: SY83_07550.
L-Threonine <=> 2-Oxobutanoate. L-Threonine <=> 2-Oxobutanoate + Ammonia (R00996, EC 4.3.1.19). Catalysed by threonine dehydratase: SY83_04450.
Fe-coproporphyrin III <=> Coproporphyrin III. Fe-coproporphyrin III + 2 H+ <=> Coproporphyrin III + Fe2+ (R11329, EC 4.99.1.9). Catalysed by protoporphyrin/coproporphyrin ferrochelatase: SY83_20780.
Aminofructose 6-phosphate <=> Iminoerythrose 4-phosphate. Aminofructose 6-phosphate + D-Ribose 5-phosphate <=> Iminoerythrose 4-phosphate + Sedoheptulose 7-phosphate (R06590, EC 2.2.1.1). Catalysed by transketolase: SY83_08735, SY83_08885, SY83_08890, SY83_17020.
4,4'-Diaponeurosporene <=> 4,4'-Diaponeurosporenic acid. 4,4'-Diaponeurosporene + 3 Reduced acceptor + 3 Oxygen <=> 4,4'-Diaponeurosporenic acid + 3 Acceptor + 4 H2O (R07654). Catalysed by diapolycopene oxygenase: SY83_14360, SY83_16585.
4,4'-Diaponeurosporene <=> 4,4'-Diapolycopene. 4,4'-Diaponeurosporene + FAD <=> 4,4'-Diapolycopene + FADH2 (R09746, EC 1.3.8.2). Catalysed by 4,4'-diapophytoene desaturase: SY83_14330.
4,4'-Diapolycopene <=> 4,4'-Diapolycopenedial. 4,4'-Diapolycopene + 4 Reduced acceptor + 4 Oxygen <=> 4,4'-Diapolycopenedial + 4 Acceptor + 6 H2O (R09671, EC 1.14.99.44). Catalysed by diapolycopene oxygenase: SY83_14360, SY83_16585.
AMP <=> ADP. ATP + AMP <=> 2 ADP (R00127, EC 2.7.4.3). Catalysed by adenylate kinase: SY83_11515.
IMP <=> 1-(5'-Phosphoribosyl)-5-formamido-4-imidazolecarboxamide. IMP + H2O <=> 1-(5'-Phosphoribosyl)-5-formamido-4-imidazolecarboxamide (R01127, EC 3.5.4.10). Catalysed by phosphoribosylaminoimidazolecarboxamide formyltransferase / IMP cyclohydrolase: purH (SY83_02475).
IMP <=> Xanthosine 5'-phosphate. IMP + NAD+ + H2O <=> Xanthosine 5'-phosphate + NADH + H+ (R01130, EC 1.1.1.205). Catalysed by IMP dehydrogenase: SY83_06290.
Xanthosine 5'-phosphate <=> Xanthine. Xanthosine 5'-phosphate + Diphosphate <=> Xanthine + 5-Phospho-alpha-D-ribose 1-diphosphate (R02142, EC 2.4.2.22, 2.4.2.8). Catalysed by hypoxanthine phosphoribosyltransferase: SY83_06415; xanthine phosphoribosyltransferase: SY83_20460.
Xanthosine 5'-phosphate <=> Xanthosine. Xanthosine 5'-phosphate + H2O <=> Xanthosine + Orthophosphate (R02719, EC 3.1.3.5). Catalysed by 5'-nucleotidase: SY83_21695.
Xanthosine <=> Xanthine. Xanthosine + Orthophosphate <=> Xanthine + alpha-D-Ribose 1-phosphate (R02297, EC 2.4.2.1). Catalysed by purine-nucleoside phosphorylase: SY83_18940, SY83_18945; purine/pyrimidine-nucleoside phosphorylase: SY83_08730.
Sulfate <=> Adenylyl sulfate. ATP + Sulfate <=> Diphosphate + Adenylyl sulfate (R00529, EC 2.7.7.4). Catalysed by sulfate adenylyltransferase: sat (SY83_11580).
L-Asparagine <=> L-Aspartate. ATP + L-Aspartate + L-Glutamine + H2O <=> AMP + Diphosphate + L-Asparagine + L-Glutamate (R00578, EC 6.3.5.4). Catalysed by asparagine synthase (glutamine-hydrolysing): SY83_13645, SY83_20240.
N-Acetylornithine <=> L-Ornithine. N-Acetylornithine + H2O <=> Acetate + L-Ornithine (R00669, EC 3.5.1.16). Catalysed by acetylornithine deacetylase: SY83_08895.
(S)-Lactate <=> Pyruvate. (S)-Lactate + NAD+ <=> Pyruvate + NADH + H+ (R00703, EC 1.1.1.27). Catalysed by L-lactate dehydrogenase: SY83_09560.
Ethanol <=> Acetaldehyde. Ethanol + NAD+ <=> Acetaldehyde + NADH + H+ (R00754, EC 1.1.1.1). Catalysed by S-(hydroxymethyl)glutathione dehydrogenase / alcohol dehydrogenase: SY83_01940.
5-Phosphoribosylamine <=> 5-Phospho-alpha-D-ribose 1-diphosphate. 5-Phosphoribosylamine + Diphosphate + L-Glutamate <=> L-Glutamine + 5-Phospho-alpha-D-ribose 1-diphosphate + H2O (R01072, EC 2.4.2.14). Catalysed by amidophosphoribosyltransferase: SY83_02490.
L-Leucine <=> 4-Methyl-2-oxopentanoate. L-Leucine + 2-Oxoglutarate <=> 4-Methyl-2-oxopentanoate + L-Glutamate (R01090, EC 2.6.1.42). Catalysed by branched-chain amino acid aminotransferase: SY83_13945.
alpha-D-Glucose <=> beta-D-Glucose (R01602, EC 5.1.3.3). Catalysed by aldose 1-epimerase: SY83_04275.
beta-D-Glucose <=> beta-D-Glucose 6-phosphate. ATP + beta-D-Glucose <=> ADP + beta-D-Glucose 6-phosphate (R01600, EC 2.7.1.2). Catalysed by glucokinase: SY83_11800, SY83_17640.
Apo-[acyl-carrier protein] <=> Acyl-carrier protein. CoA + Apo-[acyl-carrier protein] <=> Adenosine 3',5'-bisphosphate + Acyl-carrier protein (R01625, EC 2.7.8.7). Catalysed by holo-[acyl-carrier protein] synthase: SY83_02830.
alpha-D-Glucose <=> alpha-D-Glucose 6-phosphate. ATP + alpha-D-Glucose <=> ADP + alpha-D-Glucose 6-phosphate (R01786, EC 2.7.1.2). Catalysed by glucokinase: SY83_11800, SY83_17640.
N-Acetylornithine <=> N-Acetyl-L-glutamate 5-semialdehyde. N-Acetylornithine + 2-Oxoglutarate <=> N-Acetyl-L-glutamate 5-semialdehyde + L-Glutamate (R02283, EC 2.6.1.11). Catalysed by acetylornithine/N-succinyldiaminopimelate aminotransferase: SY83_11125.
Links (S)-2-Methylbutanoyl-CoA and CoA. (S)-2-Methylbutanoyl-CoA + Enzyme N6-(dihydrolipoyl)lysine <=> CoA + [Dihydrolipoyllysine-residue (2-methylpropanoyl)transferase] S-(2-methylbutanoyl)dihydrolipoyllysine (R03174, EC 2.3.1.168). Catalysed by 2-oxoisovalerate dehydrogenase E2 component (dihydrolipoyl transacylase): SY83_19060.
5-Phosphoribosylamine <=> 5'-Phosphoribosylglycinamide. ATP + 5-Phosphoribosylamine + Glycine <=> ADP + Orthophosphate + 5'-Phosphoribosylglycinamide (R04144, EC 6.3.4.13). Catalysed by phosphoribosylamine---glycine ligase: SY83_02470.
5'-Phosphoribosylglycinamide <=> 5'-Phosphoribosyl-N-formylglycinamide. 10-Formyltetrahydrofolate + 5'-Phosphoribosylglycinamide <=> Tetrahydrofolate + 5'-Phosphoribosyl-N-formylglycinamide (R04325, EC 2.1.2.2). Catalysed by phosphoribosylglycinamide formyltransferase 1: SY83_02480.
5'-Phosphoribosyl-N-formylglycinamide <=> 2-(Formamido)-N1-(5'-phosphoribosyl)acetamidine. ATP + 5'-Phosphoribosyl-N-formylglycinamide + L-Glutamine + H2O <=> ADP + Orthophosphate + 2-(Formamido)-N1-(5'-phosphoribosyl)acetamidine + L-Glutamate (R04463, EC 6.3.5.3). Catalysed by phosphoribosylformylglycinamidine synthase subunit PurS: SY83_02505; phosphoribosylformylglycinamidine synthase subunit PurQ / glutaminase: SY83_02500; phosphoribosylformylglycinamidine synthase subunit PurL: SY83_02495.
2-(Formamido)-N1-(5'-phosphoribosyl)acetamidine <=> Aminoimidazole ribotide. ATP + 2-(Formamido)-N1-(5'-phosphoribosyl)acetamidine <=> ADP + Orthophosphate + Aminoimidazole ribotide (R04208, EC 6.3.3.1). Catalysed by phosphoribosylformylglycinamidine cyclo-ligase: SY83_02485.
Aminoimidazole ribotide <=> 5-Carboxyamino-1-(5-phospho-D-ribosyl)imidazole. ATP + Aminoimidazole ribotide + HCO3- <=> ADP + Orthophosphate + 5-Carboxyamino-1-(5-phospho-D-ribosyl)imidazole (R07404, EC 6.3.4.18). Catalysed by 5-(carboxyamino)imidazole ribonucleotide synthase: SY83_02520.
5-Carboxyamino-1-(5-phospho-D-ribosyl)imidazole <=> 1-(5-Phospho-D-ribosyl)-5-amino-4-imidazolecarboxylate (R07405, EC 5.4.99.18). Catalysed by 5-(carboxyamino)imidazole ribonucleotide mutase: SY83_02525.
1-(5'-Phosphoribosyl)-5-amino-4-(N-succinocarboxamide)-imidazole <=> 1-(5'-Phosphoribosyl)-5-amino-4-imidazolecarboxamide. 1-(5'-Phosphoribosyl)-5-amino-4-(N-succinocarboxamide)-imidazole <=> Fumarate + 1-(5'-Phosphoribosyl)-5-amino-4-imidazolecarboxamide (R04559, EC 4.3.2.2). Catalysed by adenylosuccinate lyase: SY83_02515.
1-(5'-Phosphoribosyl)-5-amino-4-imidazolecarboxamide <=> 1-(5'-Phosphoribosyl)-5-formamido-4-imidazolecarboxamide. 10-Formyltetrahydrofolate + 1-(5'-Phosphoribosyl)-5-amino-4-imidazolecarboxamide <=> Tetrahydrofolate + 1-(5'-Phosphoribosyl)-5-formamido-4-imidazolecarboxamide (R04560, EC 2.1.2.3). Catalysed by phosphoribosylaminoimidazolecarboxamide formyltransferase / IMP cyclohydrolase: purH.
5'-Phosphoribosylglycinamide <=> 5'-Phosphoribosyl-N-formylglycinamide. Formate + ATP + 5'-Phosphoribosylglycinamide <=> ADP + Orthophosphate + 5'-Phosphoribosyl-N-formylglycinamide (R06974, EC 6.3.1.21). Catalysed by phosphoribosylglycinamide formyltransferase 2: purT (SY83_07895).
2-Octaprenyl-6-methoxy-1,4-benzoquinone <=> 2-Octaprenyl-3-methyl-6-methoxy-1,4-benzoquinone. 2-Octaprenyl-6-methoxy-1,4-benzoquinone + S-Adenosyl-L-methionine <=> 2-Octaprenyl-3-methyl-6-methoxy-1,4-benzoquinone + S-Adenosyl-L-homocysteine (R04990). Catalysed by demethylmenaquinone methyltransferase / 2-methoxy-6-polyprenyl-1,4-benzoquinol methylase: SY83_18600.
UDP-glucose <=> D-Glucose 1-phosphate. UTP + D-Glucose 1-phosphate <=> Diphosphate + UDP-glucose (R00289, EC 2.7.7.9). Catalysed by UTP--glucose-1-phosphate uridylyltransferase: SY83_09025, SY83_15590.
D-Fructose <=> D-Fructose 6-phosphate. ATP + D-Fructose <=> ADP + D-Fructose 6-phosphate (R00760, EC 2.7.1.4). Catalysed by fructokinase: SY83_03495.
Sucrose <=> D-Fructose. Sucrose + H2O <=> D-Fructose + D-Glucose (R00801, EC 3.2.1.20, 3.2.1.26). Catalysed by alpha-glucosidase: SY83_03680; beta-fructofuranosidase: SY83_09130.
(S)-3-Methyl-2-oxopentanoic acid + Enzyme N6-(lipoyl)lysine <=> [Dihydrolipoyllysine-residue (2-methylpropanoyl)transferase] S-(2-methylbutanoyl)dihydrolipoyllysine + CO2 (R04225, EC 1.2.4.4). Catalysed by 2-oxoisovalerate dehydrogenase E1 component subunit alpha: SY83_19070; 2-oxoisovalerate dehydrogenase E1 component subunit beta: SY83_19065.
Enzyme N6-(dihydrolipoyl)lysine + NAD+ <=> Enzyme N6-(lipoyl)lysine + NADH + H+ (R07618, EC 1.8.1.4). Catalysed by dihydrolipoyl dehydrogenase: SY83_17585, SY83_19075.

[Other genes on the map]
SY83_12360: hypothetical protein [K00491; EC 1.14.14.47]
SY83_15830: phosphate acyltransferase [K03621; EC 2.3.1.274]
SY83_08900: N-acetyl-gamma-glutamyl-phosphate reductase [K05829; EC 1.2.1.103, 1.2.1.106]

[Modules complete in this genome]
Lysine biosynthesis, DAP aminotransferase pathway, aspartate => lysine (M00527)
Valine/isoleucine biosynthesis, pyruvate => valine / 2-oxobutanoate => isoleucine (M00019)
Cysteine biosynthesis, serine => cysteine (M00021)
Shikimate pathway, phosphoenolpyruvate + erythrose-4P => chorismate (M00022)
Riboflavin biosynthesis, plants and bacteria, GTP => riboflavin/FMN/FAD (M00125)
C10-C20 isoprenoid biosynthesis, bacteria (M00364)
Histidine biosynthesis, PRPP => histidine (M00026)
Pantothenate biosynthesis, valine/L-aspartate => pantothenate (M00119)
Threonine biosynthesis, aspartate => homoserine => threonine (M00018)
C5 isoprenoid biosynthesis, non-mevalonate pathway (M00096)
Leucine biosynthesis, 2-oxoisovalerate => 2-oxoisocaproate (M00432)
dTDP-L-Rha biosynthesis, Glc-1P => dTDP-L-Rha (M00793)

[Related pathways]
Glycolysis / Gluconeogenesis; Citrate cycle (TCA cycle); Pentose phosphate pathway; Ascorbate and aldarate metabolism; Ubiquinone and other terpenoid-quinone biosynthesis; Arginine biosynthesis; Purine metabolism; Alanine, aspartate and glutamate metabolism; Glycine, serine and threonine metabolism; Monobactam biosynthesis; Cysteine and methionine metabolism; Valine, leucine and isoleucine degradation; Valine, leucine and isoleucine biosynthesis; Lysine biosynthesis; Carbapenem biosynthesis; Histidine metabolism; Tryptophan metabolism; Phenylalanine, tyrosine and tryptophan biosynthesis; Novobiocin biosynthesis; Phosphonate and phosphinate metabolism; Cyanoamino acid metabolism; Starch and sucrose metabolism; Streptomycin biosynthesis; Polyketide sugar unit biosynthesis; Acarbose and validamycin biosynthesis; Glycerophospholipid metabolism; alpha-Linolenic acid metabolism; Glyoxylate and dicarboxylate metabolism; Butanoate metabolism; Riboflavin metabolism; Pantothenate and CoA biosynthesis; Porphyrin metabolism; Terpenoid backbone biosynthesis; Carotenoid biosynthesis; Biosynthesis of various antibiotics; Biosynthesis of various plant secondary metabolites
